AGORA2 Salmonella enterica subsp enterica serovar Agona str 73 H 09: CoA synthesis
Organism: Salmonella enterica subsp enterica serovar Agona str 73 H 09
13 reactions and 12 genes.

reaction | equation | compartment | EC | gene rule | PMID
ATP:Pantothenate 4-Phosphotransferase | ATP + pantetheine <=> ADP + H+ + Pantetheine 4-phosphate | cytosol | 2.7.1.33 | 1265627.3.3957_7.peg | -
Phosphopantetheine Adenylyltransferase (Ec 2.7.7.3) | ATP + H+ + Pantetheine 4-phosphate => Dephospho-CoA + Diphosphate | cytosol | - | 1265627.3.1666_15.peg | -
Dephospho Coenzyme A Kinase | ATP + Dephospho-CoA => ADP + CoA + H+ | cytosol | 2.7.1.24 | 1265627.3.1128_12.peg | -
2 dehydropantoate formaldehyde lyase 3 methyl 2 oxobutanoate forming | 2-Dehydropantoate <=> 3-methyl-2-oxobutanoate + formaldehyde | cytosol | - | SA73_RS27450 | -
3-methyl-2-oxobutanoate hydroxymethyltransferase | 3-methyl-2-oxobutanoate + H2O + 5,10-Methylenetetrahydrofolate => 2-Dehydropantoate + 5,6,7,8-Tetrahydrofolate | cytosol | 2.1.2.11 | 1265627.3.4364.peg | -
2-dehydropantoate 2-reductase | 2-Dehydropantoate + H+ + NADPH => NADP+ + (R)-Pantoate | cytosol | 1.1.1.169 | 1265627.3.2142.peg or 1265627.3.891.peg | -
pantothenate synthase | beta-alanine + ATP + (R)-Pantoate => AMP + H+ + (R)-Pantothenate + Diphosphate | cytosol | 6.3.2.1 | 1265627.3.4363.peg | -
Pantothenate Kinase | ATP + (R)-Pantothenate => D-4-Phosphopantothenate + ADP + H+ | cytosol | 2.7.1.33 | 1265627.3.3957_7.peg | -
Phosphopantothenate-Cysteine Ligase | D-4-Phosphopantothenate + ATP + L-cysteine => N-((R)-4-Phosphopantothenoyl)-L-cysteine + AMP + H+ + Diphosphate | cytosol | 6.3.2.-, 6.3.2.5 | SA73_RS14250 | -
Phosphopantothenoylcysteine Decarboxylase | N-((R)-4-Phosphopantothenoyl)-L-cysteine + H+ => CO2 + Pantetheine 4-phosphate | cytosol | 4.1.1.36 | 1265627.3.1661.peg | -
(R)-4-Phosphopantothenate:L-Cysteine Ligase Ec:6.3.2.5 | D-4-Phosphopantothenate + CTP + L-cysteine => N-((R)-4-Phosphopantothenoyl)-L-cysteine + CMP + H+ + Diphosphate | cytosol | 6.3.2.5 | 1265627.3.1661.peg | -
acyl-carrier protein synthase | apoprotein + CoA => acyl carrier protein + H+ + adenosine 3,5-bismonophosphate(4-) | cytosol | 2.7.8.7 | SA73_RS16475 | -
[acyl-carrier-protein] phosphodiesterase | acyl carrier protein + H2O => apoprotein + H+ + Pantetheine 4-phosphate | cytosol | 3.1.4.14 | SA73_RS10960 | -